VYCS01-draft (chinnyy/Gapseq_sponge_MAGs): unsaturated, even numbered fatty acid beta-oxidation
Organism: an organism or community that the file does not name
29 reactions and 2 genes.

- 3-Hydroxypropanoyl-CoA <-> H2O + Acrylyl-CoA in the cytosol. 3-Hydroxypropionyl-CoA hydro-lyase (EC 4.2.1.17), encoded by contig_1_990876_989896 and contig_1_1255121_1254363. KEGG R03045; MetaNetX MNXR100691.
- (S)-3-Hydroxybutyryl-CoA <-> (R)-3-Hydroxybutanoyl-CoA in the cytosol. (S)-3-Hydroxybutanoyl-CoA 3-epimerase (EC 5.1.2.3), encoded by contig_1_990876_989896. KEGG R03276; MetaNetX MNXR108069.
- (3Z)-Dodecenoyl-CoA <-> H+ + (2E)-Dodecenoyl-CoA in the cytosol. 3-cis-Dodecenoyl-CoA delta3-cis-delta2-trans-isomerase (EC 5.3.3.8), encoded by contig_1_990876_989896. KEGG R04100; MetaNetX MNXR108657.
- (S)-3-Hydroxydodecanoyl-CoA <-> H2O + (2E)-Dodecenoyl-CoA in the cytosol. (S)-3-Hydroxydodecanoyl-CoA hydro-lyase (EC 4.2.1.17), encoded by contig_1_990876_989896 and contig_1_1255121_1254363. KEGG R04170; MetaNetX MNXR97890.
- 3-Hydroxyisovaleryl-CoA <-> H+ + H2O + Dimethylacryloyl-CoA in the cytosol. 3-Hydroxyisopentyl-CoA hydro-lyase (EC 4.2.1.17), encoded by contig_1_990876_989896 and contig_1_1255121_1254363. KEGG R04137; MetaNetX MNXR97882.
- 2-methyl-3-hydroxy-butyryl-CoA <-> H2O + Tiglyl-CoA in the cytosol. (2S,3S)-3-Hydroxy-2-methylbutanoyl-CoA hydro-liase (EC 4.2.1.17), encoded by contig_1_990876_989896 and contig_1_1255121_1254363. KEGG R04204; MetaNetX MNXR97894.
- H+ + H2O + Tiglyl-CoA <-> 3-Hydroxy-2-methyl-butyryl-CoA in the cytosol. Enoyl-CoA-hydratase-1 (EC 4.2.1.17), encoded by contig_1_990876_989896 and contig_1_1255121_1254363.
- H2O + Methacrylyl-CoA <-> (S)-3-Hydroxyisobutyryl-CoA in the cytosol. (S)-3-Hydroxyisobutyryl-CoA hydro-lyase (EC 4.2.1.17), encoded by contig_1_990876_989896 and contig_1_1255121_1254363. MetaNetX MNXR97885.
- (S)-3-Hydroxyhexadecanoyl-CoA <-> H2O + (2E)-Hexadecenoyl-CoA in the cytosol. (S)-3-Hydroxyhexadecanoyl-CoA hydro-lyase (EC 4.2.1.17), encoded by contig_1_990876_989896 and contig_1_1255121_1254363. KEGG R04738; MetaNetX MNXR97892.
- (S)-3-Hydroxytetradecanoyl-CoA <-> H2O + (2E)-Tetradecenoyl-CoA in the cytosol. (S)-3-Hydroxytetradecanoyl-CoA hydro-lyase (EC 4.2.1.17), encoded by contig_1_990876_989896 and contig_1_1255121_1254363. KEGG R04740; MetaNetX MNXR97891.
- (S)-Hydroxydecanoyl-CoA <-> H2O + (2E)-Decenoyl-CoA in the cytosol. (S)-Hydroxydecanoyl-CoA hydro-lyase (EC 4.2.1.17), encoded by contig_1_990876_989896 and contig_1_1255121_1254363. KEGG R04744; MetaNetX MNXR97889.
- (S)-Hydroxyoctanoyl-CoA <-> H2O + (2E)-Octenoyl-CoA in the cytosol. (S)-Hydroxyoctanoyl-CoA hydro-lyase (EC 4.2.1.17), encoded by contig_1_990876_989896 and contig_1_1255121_1254363. KEGG R04746; MetaNetX MNXR97888.
- (S)-Hydroxyhexanoyl-CoA <-> H2O + (2E)-Hexenoyl-CoA in the cytosol. (S)-Hydroxyhexanoyl-CoA hydro-lyase (EC 4.2.1.17), encoded by contig_1_990876_989896 and contig_1_1255121_1254363. KEGG R04749; MetaNetX MNXR97886.
- cis,cis-3,6-Dodecadienoyl-CoA <-> trans,cis-Lauro-2,6-dienoyl-CoA in the cytosol. cis,cis-3,6-Dodecadienoyl-CoA delta3-cis-delta2-trans-isomerase (EC 5.3.3.8), encoded by contig_1_990876_989896. KEGG R04756; MetaNetX MNXR109096.
- H2O + cis-2-Methyl-5-isopropylhexa-2,5-dienoyl-CoA <-> 3-Hydroxy-2,6-dimethyl-5-methylene-heptanoyl-CoA in the cytosol. cis-2-Methyl-5-isopropylhexa-2,5-dienoyl-CoA hydro-lyase (EC 4.2.1.17), encoded by contig_1_990876_989896 and contig_1_1255121_1254363. KEGG R06411; MetaNetX MNXR110228.
- H2O + trans-2-Methyl-5-isopropylhexa-2,5-dienoyl-CoA <-> 3-Hydroxy-2,6-dimethyl-5-methylene-heptanoyl-CoA in the cytosol. trans-2-Methyl-5-isopropylhexa-2,5-dienoyl-CoA hydro-lyase (EC 4.2.1.17), encoded by contig_1_990876_989896 and contig_1_1255121_1254363. KEGG R06412; MetaNetX MNXR110229.
- H2O + 5-Carboxy-2-pentenoyl-CoA <-> H+ + (3S)-3-Hydroxyadipyl-CoA in the cytosol. (3S)-3-hydroxyacyl-CoA hydro-lyase (EC 4.2.1.17), encoded by contig_1_990876_989896 and contig_1_1255121_1254363. MetaNetX MNXR110666.
- (S)-3-Hydroxyacyl-CoA <-> H2O + trans-2-Enoyl-CoA in the cytosol. (3S)-3-Hydroxyacyl-CoA hydro-lyase (EC 4.2.1.17), encoded by contig_1_990876_989896 and contig_1_1255121_1254363. KEGG R02685; MetaNetX MNXR107667.
- (R)-3-Hydroxyacyl-CoA <-> H2O + cis-2,3-Dehydroacyl-CoA in the cytosol. (3R)-3-Hydroxyacyl-CoA hydro-lyase (EC 4.2.1.17), encoded by contig_1_990876_989896 and contig_1_1255121_1254363. KEGG R03224; MetaNetX MNXR108030.
- (S)-3-Hydroxycapryloyl-CoA <-> (R)-3-Hydroxycapryloyl-CoA in the cytosol. (S)-3-Hydroxycapryloyl-CoA 3-epimerase (EC 5.1.2.3), encoded by contig_1_990876_989896.
- 3-Hydroxy-OPC8-CoA <-> H2O + trans-2-Enoyl-OPC8-CoA in the cytosol. rxn07679 (EC 4.2.1.17), encoded by contig_1_990876_989896 and contig_1_1255121_1254363. KEGG R07889; MetaNetX MNXR111472.
- 3-Hydroxy-OPC6-CoA <-> H2O + trans-2-Enoyl-OPC6-CoA in the cytosol. rxn07683 (EC 4.2.1.17), encoded by contig_1_990876_989896 and contig_1_1255121_1254363. KEGG R07893; MetaNetX MNXR111476.
- 3-Hydroxy-OPC4-CoA <-> H2O + trans-2-Enoyl-OPC4-CoA in the cytosol. rxn07687 (EC 4.2.1.17), encoded by contig_1_990876_989896 and contig_1_1255121_1254363. KEGG R07897; MetaNetX MNXR111480.
- H2O + (2E)-5-Methylhexa-2,4-dienoyl-CoA <-> 3-Hydroxy-5-methylhex-4-enoyl-CoA in the cytosol. 3-hydroxy-5-methylhex-4-enoyl-CoA hydro-lyase (EC 4.2.1.17), encoded by contig_1_990876_989896 and contig_1_1255121_1254363. KEGG R08093; MetaNetX MNXR111672.
- (S)-3-Hydroxyoctadecanoyl-CoA <-> H2O + (2E)-Octadecenoyl-CoA in the cytosol. 3-hydroxyacyl-CoA dehydratase (3-hydroxyoctadecanoyl-CoA) (EC 4.2.1.17), encoded by contig_1_990876_989896 and contig_1_1255121_1254363.
- Hexadecenoyl-CoA -> H+ + (2E)-Hexadecenoyl-CoA in the cytosol. hexadecenoyl-coa cis-trans isomerization (EC 5.3.3.8), encoded by contig_1_990876_989896.
- Octadecenoyl-CoA -> (2E)-Octadecenoyl-CoA in the cytosol. Octadecenoyl-coa cis-trans isomerization (EC 5.3.3.8), encoded by contig_1_990876_989896.
- Tetradecenoyl-CoA -> H+ + (2E)-Tetradecenoyl-CoA in the cytosol. tetradecenoyl-coa cis-trans isomerization (EC 5.3.3.8), encoded by contig_1_990876_989896.
- H+ + H2O + Methacrylyl-CoA <-> 3-Hydroxyisobutyryl-CoA in the cytosol. Enoyl-CoA hydratase (EC 4.2.1.17), encoded by contig_1_990876_989896 and contig_1_1255121_1254363.